A KEGG organism pathway
Organism: Corynebacterium pseudotuberculosis PAT10 (Prokaryotes > Bacteria > Actinomycetota > Corynebacterium)
The steps and any description are KEGG's general ones. This genome's genes are matched to them by orthology.

[Reactions]
* 1-Hydroxymethylnaphthalene => 1-Naphthaldehyde. 1-Hydroxymethylnaphthalene + NAD+ <=> 1-Naphthaldehyde + NADH + H+ (R06917, EC 1.1.1.1). Catalysed by alcohol dehydrogenase, propanol-preferring: adhA (CpPAT10_1893).
* (2-Naphthyl)methanol => 2-Naphthaldehyde. (2-Naphthyl)methanol + NAD+ <=> 2-Naphthaldehyde + NADH + H+ (R06927, EC 1.1.1.1). Catalysed by alcohol dehydrogenase, propanol-preferring: adhA.

[Compounds on the reference map, across all species]
Catechol; Succinyl-CoA; 2,5-Dihydroxybenzoate; Salicylate; Naphthalene; (2-Naphthyl)methanol; 2,3-Dihydroxytoluene; Naphthalene-1,2-diol; 1-Hydroxy-2-naphthoate; cis-1,2-Dihydronaphthalene-1,2-diol; Salicylaldehyde; trans-o-Hydroxybenzylidenepyruvate; 2-Hydroxychromene-2-carboxylate; 4-Methylcatechol; 1-Methylnaphthalene; cis-1,2-Dihydroxy-1,2-dihydro-8-methylnaphthalene; 1,2-Dihydroxy-8-methylnaphthalene; 2-Hydroxy-8-methylchromene-2-carboxylate; 2-Hydroxy-3-methylbenzalpyruvate; 3-Methylsalicylaldehyde; 3-Methylsalicylate; 1-Hydroxymethylnaphthalene; 1-Naphthaldehyde; 1-Naphthoic acid; cis-1,2-Dihydroxy-1,2-dihydro-8-carboxynaphthalene; 1,2-Dihydroxy-8-carboxynaphthalene; 2-Carboxy-2-hydroxy-8-carboxychromene; 2-Hydroxy-3-carboxybenzalpyruvate; 3-Formylsalicylic acid; 2-Hydroxyisophthalic acid; 2-Methylnaphthalene; 2-Naphthaldehyde; 4-Formylsalicylic acid; 2-Naphthoic acid; cis-1,2-Dihydroxy-1,2-dihydro-7-methylnaphthalene; 4-Methylsalicylate; cis-1,2-Dihydroxy-1,2-dihydro-7-hydroxymethylnaphthalene; 1,2-Dihydroxy-7-hydroxymethylnaphthalene; 2-Hydroxy-7-hydroxymethylchromene-2-carboxylate; 2-Hydroxy-4-hydroxymethylbenzalpyruvate; 4-Hydroxymethylsalicylaldehyde; 4-Hydroxymethylsalicylate; 4-Hydroxymethylcatechol; 5,6,7,8-Tetrahydro-2-naphthoic acid; cis-2-Carboxycyclohexyl-acetic acid; Decahydro-2-naphthoic acid; Tetralin; 2-Naphtylmethylsuccinic acid; Naphthyl-2-methyl-succinyl-CoA; Naphthyl-2-methylene-succinyl-CoA; Naphthyl-2-hydroxymethyl-succinyl CoA; Naphthyl-2-oxomethyl-succinyl-CoA; 2-Naphthoyl-CoA; 1,6-Naphthalenedisulfonic acid; 2,6-Naphthalenedisulfonic acid; 1,2-Dihydroxynaphthalene-6-sulfonate; (Z)-4-(2-Hydroxy-5-sulfonatophenyl)-2-oxo-3-butenoate; 5-Sulfosalicylate; 1-Naphthalenesulfonic acid; 2-Naphthalenesulfonic acid

This pathway is Naphthalene degradation - Corynebacterium pseudotuberculosis PAT10.
KEGG pathway cpz00626
Class: Metabolism > Xenobiotics biodegradation and metabolism

[Related pathways]
* Tyrosine metabolism
